Organism: Bos taurus
Category: Metabolic
Propagated by homology from PW039982

Description:
A triglyceride (TG, triacylglycerol, TAG, or triacylglyceride) is an ester derived from glycerol and three fatty acids. Triglycerides are the main constituents of body fat in humans and other animals, as well as vegetable fat. They are also present in the blood to enable the bidirectional transference of adipose fat and blood glucose from the liver, and are a major component of human skin oils. (Wikipedia) De novo biosynthesis of triglycerides is also known as the phosphatidic acid pathway, and it is mainly associated with the liver and adipose tissue. All membrane-localized enzymes are coloured dark green in the image. First, dihydroxyacetone phosphate (or glycerone phosphate) from glycolysis is used by the cytosolic enzyme glycerol-3-phosphate dehydrogenase [NAD(+)] to synthesize sn-glycerol 3-phosphate. Second, the mitochondrial outer membrane enzyme glycerol-3-phosphate acyltransferase esterifies an acyl-group to the sn-1 position of sn-glycerol 3-phosphate to form 1-acyl-sn-glycerol 3-phosphate (lysophosphatidic acid or LPA). The next three steps are localized to the endoplasmic reticulum membrane. The enzyme 1-acyl-sn-glycerol-3-phosphate acyltransferase converts LPA into phosphatidic acid (1,2-diacyl-sn-glycerol 3-phosphate) by esterifying an acyl-group to the sn-2 position of the glycerol backbone. Next, magnesium-dependent phosphatidate phosphatase catalyzes the conversion of phosphatidic acid into diacylglycerol. Last, the enzyme diacylglycerol O-acyltransferase synthesizes triacylglycerol from diacylglycerol and a fatty acyl-CoA.

Reactions among these elements:
1. Dihydroxyacetone phosphate + NADH => Glycerol 3-phosphate + NAD; catalyst: Glycerol-3-phosphate dehydrogenase [NAD(+)], cytoplasmic (GPD1)
2. Anteisopentacosanoyl-CoA + Glycerol 3-phosphate => Coenzyme A + LysoPA(a-25:0/0:0); catalyst: Glycerol-3-phosphate acyltransferase (GNPAT)
3. LysoPA(a-25:0/0:0) + Docosanoyl-CoA => Coenzyme A + PA(a-25:0/22:0); catalyst: 1-Acyl-sn-glycerol-3-phosphate acyltransferase
4. PA(a-25:0/22:0) + Water => DG(a-25:0/22:0/0:0) + Phosphate; catalyst: Phosphatidate phosphatase
5. DG(a-25:0/22:0/0:0) + Isononadecanoyl-CoA => TG(a-25:0/22:0/i-19:0) + Coenzyme A; catalyst: Diacylglycerol O-acyltransferase

Proteins:
Glycerol-3-phosphate dehydrogenase [NAD(+)], cytoplasmic (GPD1, Q5EA88)

Metabolites:
Anteisopentacosanoyl-CoA; Coenzyme A; DG(a-25:0/22:0/0:0); Dihydroxyacetone phosphate; Docosanoyl-CoA; Glycerol 3-phosphate; Hydrogen Ion; Isononadecanoyl-CoA; LysoPA(a-25:0/0:0); NAD; NADH; PA(a-25:0/22:0); Phosphate; TG(a-25:0/22:0/i-19:0); Water

Pathway: De Novo Triacylglycerol Biosynthesis TG(a-25:0/22:0/i-19:0) (PW164894)